# Glycerolipid metabolism - Bacillus sp. YP1
KEGG pathway bacy00561
Organism: Bacillus sp. YP1 (Prokaryotes > Bacteria > Bacilli > Bacillus)
The steps and any description are KEGG's general ones. This genome's genes are matched to them by orthology.
Class: Metabolism > Lipid metabolism

[Acylglycerol degradation (module M00098, partly present)]
1) Triacylglycerol => 1,2-Diacyl-sn-glycerol. Triacylglycerol + H2O <=> 1,2-Diacyl-sn-glycerol + Fatty acid (R02250, EC 3.1.1.3). Catalysed by triacylglycerol lipase: QF06_00305, QF06_03030.
2) 1,2-Diacyl-sn-glycerol => 1-Acylglycerol. 1,2-Diacyl-sn-glycerol + H2O <=> 1-Acylglycerol + Fatty acid (R02687, EC 3.1.1.3). Catalysed by triacylglycerol lipase: QF06_00305, QF06_03030.
3) 1-Acylglycerol => Glycerol. Reaction R01351. No gene is listed for this step.

[Further reactions]
* 1-Acyl-sn-glycerol 3-phosphate => Phosphatidate. Phosphatidate + CoA <=> 1-Acyl-sn-glycerol 3-phosphate + Acyl-CoA (R02241, EC 2.3.1.51). Catalysed by 1-acyl-sn-glycerol-3-phosphate acyltransferase: QF06_03710.
* Glycerol => sn-Glycerol 3-phosphate. ATP + Glycerol <=> ADP + sn-Glycerol 3-phosphate (R00847, EC 2.7.1.30). Catalysed by glycerol kinase: glpK (QF06_03585).
* Acyl phosphate + sn-Glycerol 3-phosphate => 1-Acyl-sn-glycerol 3-phosphate. Acyl phosphate + sn-Glycerol 3-phosphate <=> 1-Acyl-sn-glycerol 3-phosphate + Orthophosphate (R12241, EC 2.3.1.275). Catalysed by acyl phosphate:glycerol-3-phosphate acyltransferase: QF06_08105.
* 1,2-Diacyl-sn-glycerol => Phosphatidate. ATP + 1,2-Diacyl-sn-glycerol <=> ADP + Phosphatidate (R02240, EC 2.7.1.107). Catalysed by diacylglycerol kinase (ATP): QF06_02285.
* 1,2-Diacyl-sn-glycerol => 3-D-Glucosyl-1,2-diacylglycerol. UDP-glucose + 1,2-Diacyl-sn-glycerol <=> UDP + 3-D-Glucosyl-1,2-diacylglycerol (R02689, EC 2.4.1.315). Catalysed by processive 1,2-diacylglycerol beta-glucosyltransferase: QF06_09165.
* 3-D-Glucosyl-1,2-diacylglycerol => Diglucosyldiacylglycerol. 3-D-Glucosyl-1,2-diacylglycerol + UDP-glucose <=> Diglucosyldiacylglycerol + UDP (R04377, EC 2.4.1.315). Catalysed by processive 1,2-diacylglycerol beta-glucosyltransferase: QF06_09165.
* Diglucosyldiacylglycerol => Glycerophosphoglycoglycerolipid. Phosphatidylglycerol + Diglucosyldiacylglycerol <=> 1,2-Diacyl-sn-glycerol + Glycerophosphoglycoglycerolipid (R05081, EC 2.7.8.20). Catalysed by lipoteichoic acid synthase: QF06_02535, QF06_02740, QF06_10615, QF06_15020.
* Digalactosyl-diacylglycerol => 1,2-Diacyl-3-beta-D-galactosyl-sn-glycerol. Digalactosyl-diacylglycerol + H2O <=> 1,2-Diacyl-3-beta-D-galactosyl-sn-glycerol + D-Galactose (R04470, EC 3.2.1.22). Catalysed by alpha-galactosidase: QF06_13340.
* alpha-Kojibiosyldiacylglycerol => Glycerophosphoglycoglycerolipid. Phosphatidylglycerol + alpha-Kojibiosyldiacylglycerol <=> 1,2-Diacyl-sn-glycerol + Glycerophosphoglycoglycerolipid (R10849, EC 2.7.8.20). Catalysed by lipoteichoic acid synthase: QF06_02535, QF06_02740, QF06_10615, QF06_15020.
* D-Glyceraldehyde <=> D-Glycerate. D-Glyceraldehyde + NAD+ + H2O <=> D-Glycerate + NADH + H+ (R01752, EC 1.2.1.3). Catalysed by aldehyde dehydrogenase (NAD+): QF06_08780, QF06_17420, QF06_17890, QF06_18415.
* D-Glycerate => 2-Phospho-D-glycerate. D-Glycerate + ATP <=> 2-Phospho-D-glycerate + ADP (R08572, EC 2.7.1.165). Catalysed by glycerate 2-kinase: QF06_18480.
* Glycerol <=> D-Glyceraldehyde. Glycerol + NADP+ <=> D-Glyceraldehyde + NADPH + H+ (R01041, EC 1.1.1.2). Catalysed by alcohol dehydrogenase (NADP+): QF06_11695.
* Acyl-[acyl-carrier protein] => Acyl phosphate. Acyl-[acyl-carrier protein] + Orthophosphate <=> Acyl phosphate + Acyl-carrier protein (R12240, EC 2.3.1.274). Catalysed by phosphate acyltransferase: QF06_06970.
